One carbon pool by folate in Anaerolinea thermophila (strain DSM 14523 / JCM 11388 / NBRC 100420 / UNI-1)
Subsystem of Path2Models BMID000000140949, a genome-scale metabolic model of Anaerolinea thermophila (strain DSM 14523 / JCM 11388 / NBRC 100420 / UNI-1). It holds 21 reactions and 16 genes.
The model assigns no subsystems; reactions are grouped by the KEGG pathway of their KEGG reaction, so a group may be only a fragment of its pathway. Arrows are two-way because the pipeline did not curate directions.

reaction | equation | compartment | EC | gene rule | PMID
MNXR2619_i: 5,10-Methylenetetrahydrofolate:glycine hydroxymethyltransferase | (6R)-5,10-methylenetetrahydrofolate + H2O + glycine <=> L-serine + (6S)-5,6,7,8-tetrahydrofolate | intracellular | 2.1.2.1 | ANT_14870 or MetaCyc_GH0F_1515_MONOMER | -
MNXR588_i: 10-Formyltetrahydrofolate:5'-phosphoribosyl-5-amino-4-imidazolecarboxamide formyltransferase | 10-formyltetrahydrofolate(2-) + 5-amino-1-(5-phospho-D-ribosyl)imidazole-4-carboxamide(2-) <=> 5-formamido-1-(5-phospho-D-ribosyl)imidazole-4-carboxamide(2-) + (6S)-5,6,7,8-tetrahydrofolate | intracellular | 2.1.2.3 | ANT_15440 or ANT_16290 or MetaCyc_GH0F_1572_MONOMER | -
MNXR3495_i: 5-Methyltetrahydrofolate:L-homocysteine S-methyltransferase | L-methionine zwitterion + (6S)-5,6,7,8-tetrahydrofolate <=> homocysteine zwitterion + 5-methyltetrahydrofolate(2-) | intracellular | 2.1.1.13, 2.1.1.14 | ANT_11960 or ANT_11950 or MetaCyc_GH0F_1218_MONOMER | -
MNXR15078_i: Trimethylsulfonium:tetrahydrofolate N-methyltransferase | H(+) + 5-methyltetrahydrofolate(2-) + dimethyl sulfide <=> trimethylsulfonium + (6S)-5,6,7,8-tetrahydrofolate | intracellular | 2.1.1.19 | - | -
MNXR32839_i: 5-Formiminotetrahydrofolate:L-glutamate N-formiminotransferase | L-glutamate + 5-formimidoyltetrahydrofolate(2-) <=> N-formimidoyl-L-glutamate(1-) + (6S)-5,6,7,8-tetrahydrofolate | intracellular | 2.1.2.5, 4.3.1.4 | ANT_11210 or MetaCyc_GH0F_1140_MONOMER | -
MNXR59457_i: 5-Formyltetrahydrofolate:L-glutamate N-formiminotransferase | H(+) + N-formyl-L-glutamate(2-) + (6S)-5,6,7,8-tetrahydrofolate <=> L-glutamate + 5-Formyltetrahydrofolate | intracellular | 2.1.2.5 | ANT_11210 | -
MNXR55425_i: 10-Formyltetrahydrofolate:L-methionyl-tRNA N-formyltransferase | (6S)-5,6,7,8-tetrahydrofolate + N-formylmethionyl-tRNA(fMet) <=> 10-formyltetrahydrofolate(2-) + Met-tRNA(Met) | intracellular | 2.1.2.9 | ANT_20820 | -
MNXR3641_i: 5,10-Methenyltetrahydrofolate 5-hydrolase (decyclizing) | H2O + (6R)-5,10-methenyltetrahydrofolate <=> H(+) + 10-formyltetrahydrofolate(2-) | intracellular | 3.5.4.9, 6.3.4.3 | ANT_16290 or MetaCyc_GH0F_245_MONOMER | -
MNXR2319_i: Formate:tetrahydrofolate ligase (ADP-forming) | ATP + formate + (6S)-5,6,7,8-tetrahydrofolate <=> 10-formyltetrahydrofolate(2-) + ADP + phosphate | intracellular | 3.5.4.9, 6.3.4.3 | ANT_16290 or ANT_15440 or MetaCyc_GH0F_1659_MONOMER | -
MNXR2551_i: 10-Formyltetrahydrofolate:5'-phosphoribosylglycinamide formyltransferase | H(+) + N(2)-formyl-N(1)-(5-phospho-D-ribosyl)glycinamide(2-) + (6S)-5,6,7,8-tetrahydrofolate <=> 10-formyltetrahydrofolate(2-) + N(1)-(5-phospho-D-ribosyl)glycinamide(1-) | intracellular | 2.1.2.2 | ANT_15440 or ANT_16290 | -
MNXR2317_i: 10-Formyltetrahydrofolate amidohydrolase | H2O + 10-formyltetrahydrofolate(2-) <=> H(+) + formate + (6S)-5,6,7,8-tetrahydrofolate | intracellular | 3.5.1.10 | - | -
MNXR14750_i: 5,10-Methylenetetrahydrofolate:D-alanine 2-hydroxymethyltransferase | D-alanine zwitterion + (6R)-5,10-methylenetetrahydrofolate + H2O <=> 2-methylserine zwitterion + (6S)-5,6,7,8-tetrahydrofolate | intracellular | 2.1.2.7 | ANT_14870 | -
MNXR55550_i: S-aminomethyldihydrolipoylprotein:(6S)-tetrahydrofolate aminomethyltransferase (ammonia-forming) | NH4(+) + dihydrolipoylprotein + (6R)-5,10-methylenetetrahydrofolate <=> (6S)-5,6,7,8-tetrahydrofolate + S(8)-aminomethyldihydrolipoylprotein | intracellular | 2.1.2.10 | ANT_14870 | -
MNXR1561_i: 5,6,7,8-tetrahydrofolate:NADP+ oxidoreductase | H(+) + dihydrofolate(2-) + NADPH <=> NADP(+) + (6S)-5,6,7,8-tetrahydrofolate | intracellular | 1.5.1.3 | MetaCyc_GH0F_706_MONOMER | -
MNXR3642_i: 5,10-methylenetetrahydrofolate:NADP+ oxidoreductase | (6R)-5,10-methylenetetrahydrofolate + NADP(+) <=> (6R)-5,10-methenyltetrahydrofolate + NADPH | intracellular | 1.5.1.5 | ANT_16290 or MetaCyc_GH0F_245_MONOMER | -
MNXR2315_i: 5-Formiminotetrahydrofolate ammonia-lyase (cyclizing) | 2 H(+) + 5-formimidoyltetrahydrofolate(2-) <=> NH4(+) + (6R)-5,10-methenyltetrahydrofolate | intracellular | 4.3.1.4 | ANT_11210 | -
MNXR3643_i: 5,10-methylenetetrahydrofolate:NAD+ oxidoreductase | (6R)-5,10-methylenetetrahydrofolate + NAD(+) <=> NADH(2-) + (6R)-5,10-methenyltetrahydrofolate | intracellular | 1.5.1.15, 1.5.1.5 | ANT_16290 or MetaCyc_GH0F_245_MONOMER | -
MNXR3644_i: 5-methyltetrahydrofolate:NAD+ oxidoreductase | H(+) + NADH(2-) + (6R)-5,10-methylenetetrahydrofolate <=> 5-methyltetrahydrofolate(2-) + NAD(+) | intracellular | 1.5.1.20 | MetaCyc_GH0F_1217_MONOMER | -
MNXR8683_i: 5-methyltetrahydrofolate:ferredoxin oxidoreductase | 2 H(+) + 2 reduced ferredoxin + (6R)-5,10-methylenetetrahydrofolate <=> 2 oxidized ferredoxin + 5-methyltetrahydrofolate(2-) | intracellular | 1.5.7.1 | MetaCyc_GH0F_1217_MONOMER | -
MNXR16754_i: 5,10-methylenetetrahydrofolate,NADPH:dUMP C-methyltransferase | H(+) + (6R)-5,10-methylenetetrahydrofolate + dUMP + NADPH <=> dTMP + NADP(+) + (6S)-5,6,7,8-tetrahydrofolate | intracellular | 2.1.1.148 | MetaCyc_GH0F_298_MONOMER | -
MNXR5095_i: 5,10-Methylenetetrahydrofolate:dUMP C-methyltransferase | (6R)-5,10-methylenetetrahydrofolate + dUMP <=> dTMP + dihydrofolate(2-) | intracellular | 2.1.1.45 | - | -

Genes: ANT_15440, ANT_16290, MetaCyc_GH0F_1572_MONOMER, ANT_14870, MetaCyc_GH0F_1515_MONOMER, ANT_11960, ANT_11950, MetaCyc_GH0F_1218_MONOMER, ANT_11210, MetaCyc_GH0F_1140_MONOMER, MetaCyc_GH0F_245_MONOMER, ANT_20820, MetaCyc_GH0F_1659_MONOMER, MetaCyc_GH0F_706_MONOMER, MetaCyc_GH0F_298_MONOMER, MetaCyc_GH0F_1217_MONOMER